Flavonoid biosynthesis in an organism or community that the file does not name
Subsystem of Creole Potato Metabolic Model v1.3 - Criolla Colombia (oquinterol/GEMs-Phureja-Creole), a genome-scale metabolic model of an organism or community that the file does not name. It holds 4 reactions and 4 genes.
The model file names no subsystems; reactions are grouped by the subsystem or pathway that their identifiers have in BiGG, VMH, KEGG or MetaCyc, so a group may be only a fragment of its pathway.

1. Malonyl-CoA:4-Coumaroyl-CoA malonyltransferase(cyclizing), EC 2.3.1.74
   12 H+ + 12 Malonyl-CoA + 4 4-Coumaroyl-CoA ⇌ 16 CoA + 12 CO2 + 4 Isosalipurpol  (cytosol)
   Genes: CHS3 or CHS3 or CHS3 or CHS3 or CHS3 or CHS3 or CHS3 or CHS3 or CHS3 or g86486.t1 or CHS3

2. Malonyl-CoA:4-Coumaroyl-CoA malonyltransferase(cyclizing), EC 2.3.1.74
   12 H+ + 12 Malonyl-CoA + 4 4-Coumaroyl-CoA ⇌ 16 CoA + 12 CO2 + 4 Isosalipurpol  (n0)
   Genes: CHS3 or CHS3 or CHS3 or CHS3 or CHS3 or CHS3 or CHS3 or CHS3 or CHS3 or g86486.t1 or CHS3

3. Malonyl-CoA:4-Coumaroyl-CoA malonyltransferase(cyclizing), EC 2.3.1.74
   12 H+ + 12 Malonyl-CoA + 4 4-Coumaroyl-CoA ⇌ 16 CoA + 12 CO2 + 4 Isosalipurpol  (r0)
   Genes: CHS3 or CHS3 or CHS3 or CHS3 or CHS3 or CHS3 or CHS3 or CHS3 or CHS3 or g86486.t1 or CHS3

4. flavonoid,NADPH:oxygen oxidoreductase (3'-hydroxylating), EC 1.14.13.21, 1.14.13.88
   NADPH + O2 + H+ + Naringenin ⇌ H2O + NADP + Eriodictyol  (r0)
   Genes: g187106.t1 or F3'H